A KEGG organism pathway
Organism: Wolbachia endosymbiont of Spodoptera picta (Prokaryotes > Bacteria > Alphaproteobacteria > Wolbachia)
Derived from the reference map by orthology, which does not show that the pathway is active here.

[Reactions]
* N-Acetyl-L-glutamate => N-Acetyl-L-glutamate 5-phosphate. ATP + N-Acetyl-L-glutamate <=> ADP + N-Acetyl-L-glutamate 5-phosphate (R02649, EC 2.7.2.8). Catalysed by acetylglutamate kinase: argB (JKF54_01450).
* N-Acetyl-L-glutamate 5-semialdehyde => N-Acetylornithine. N-Acetylornithine + 2-Oxoglutarate <=> N-Acetyl-L-glutamate 5-semialdehyde + L-Glutamate (R02283, EC 2.6.1.11). Catalysed by acetylornithine/N-succinyldiaminopimelate aminotransferase: JKF54_03235.
* Ammonia => L-Glutamine. ATP + L-Glutamate + Ammonia <=> ADP + Orthophosphate + L-Glutamine (R00253, EC 6.3.1.2). Catalysed by glutamine synthetase: JKF54_00565.
* L-Glutamine => Carbamoyl phosphate. 2 ATP + L-Glutamine + HCO3- + H2O <=> 2 ADP + Orthophosphate + L-Glutamate + Carbamoyl phosphate (R00575, EC 6.3.5.5). Catalysed by carbamoyl-phosphate synthase large subunit: carB (JKF54_04125); carbamoyl-phosphate synthase small subunit: carA (JKF54_05095).
* L-Glutamate <=> Ammonia. L-Glutamate + NAD+ + H2O <=> 2-Oxoglutarate + Ammonia + NADH + H+ (R00243, EC 1.4.1.2). Catalysed by glutamate dehydrogenase: JKF54_00110.
* L-Glutamine => Ammonia. L-Glutamine + H2O <=> L-Glutamate + Ammonia (R00256, EC 3.5.1.2, 6.3.5.5). Catalysed by carbamoyl-phosphate synthase large subunit: carB; carbamoyl-phosphate synthase small subunit: carA; phosphoribosylformylglycinamidine synthase subunit PurQ / glutaminase: JKF54_04275.
* 2-Oxoglutarate => L-Glutamate. L-Aspartate + 2-Oxoglutarate <=> Oxaloacetate + L-Glutamate (R00355, EC 2.6.1.1). Catalysed by aspartate aminotransferase: JKF54_03540.

The pathway described above: Arginine biosynthesis - Wolbachia endosymbiont of Spodoptera picta
KEGG pathway wes00220
Class: Metabolism > Amino acid metabolism
